# De Novo Triacylglycerol Biosynthesis TG(14:1(9Z)/20:5(5Z,8Z,11Z,14Z,17Z)/22:0) (SMP0088702, PW089721)

Organism: Rattus norvegicus
Category: Metabolic

## Description
A triglyceride (TG, triacylglycerol, TAG, or triacylglyceride) is an ester derived from glycerol and three fatty acids. Triglycerides are the main constituents of body fat in humans and other animals, as well as vegetable fat. They are also present in the blood to enable the bidirectional transference of adipose fat and blood glucose from the liver, and are a major component of human skin oils (Wikipedia). De novo biosynthesis of triglycerides is also known as the phosphatidic acid pathway, and it is mainly associated with the liver and adipose tissue. All membrane-localized enzymes are coloured dark green in the image. First, dihydroxyacetone phosphate (or glycerone phosphate) from glycolysis is used by the cytosolic enzyme glycerol-3-phosphate dehydrogenase [NAD(+)] to synthesize sn-glycerol 3-phosphate. Second, the mitochondrial outer membrane enzyme glycerol-3-phosphate acyltransferase esterifies an acyl-group to the sn-1 position of sn-glycerol 3-phosphate to form 1-acyl-sn-glycerol 3-phosphate (lysophosphatidic acid or LPA). The next three steps are localized to the endoplasmic reticulum membrane. The enzyme 1-acyl-sn-glycerol-3-phosphate acyltransferase converts LPA into phosphatidic acid (1,2-diacyl-sn-glycerol 3-phosphate) by esterifying an acyl-group to the sn-2 position of the glycerol backbone. Next, magnesium-dependent phosphatidate phosphatase catalyzes the conversion of phosphatidic acid into diacylglycerol. Last, the enzyme diacylglycerol O-acyltransferase synthesizes triacylglycerol from diacylglycerol and a fatty acyl-CoA.

## Reactions
1. NADH + Dihydroxyacetone phosphate + Hydrogen Ion => NAD + Glycerol 3-phosphate; catalysed by Glycerol-3-phosphate dehydrogenase [NAD(+)], cytoplasmic (Gpd1l)
2. Myristoleoyl-CoA + Glycerol 3-phosphate => Coenzyme A + LPA(14:1(9Z)/0:0); catalysed by Glycerol-3-phosphate acyltransferase 2, mitochondrial (Gpat2)
3. Transport: LPA(14:1(9Z)/0:0) [Mitochondrial Outer Membrane] => LPA(14:1(9Z)/0:0) [Endoplasmic Reticulum Membrane]
4. Eicosapentaenoyl-CoA + LPA(14:1(9Z)/0:0) => Coenzyme A + PA(14:1(9Z)/20:5(5Z,8Z,11Z,14Z,17Z)); catalysed by 1-acylglycerol-3-phosphate O-acyltransferase 1
5. PA(14:1(9Z)/20:5(5Z,8Z,11Z,14Z,17Z)) + Water => Phosphate + DG(14:1(9Z)/20:5(5Z,8Z,11Z,14Z,17Z)/0:0); catalysed by Lipin 2
6. Docosanoyl-CoA + DG(14:1(9Z)/20:5(5Z,8Z,11Z,14Z,17Z)/0:0) => Coenzyme A + TG(14:1(9Z)/20:5(5Z,8Z,11Z,14Z,17Z)/22:0); catalysed by Diacylglycerol O-acyltransferase (Dgat1)

## Linked pathways
Glycolysis via Dihydroxyacetone phosphate

## Proteins
Glycerol-3-phosphate dehydrogenase [NAD(+)] (Gpd1l, D3ZAP9); Glycerol-3-phosphate acyltransferase 2, mitochondrial (Gpat2, D3ZI76); 1-acylglycerol-3-phosphate O-acyltransferase 1; Lipin 2; Diacylglycerol O-acyltransferase 1 (Dgat1, Q9ERM3)

## Metabolites
Coenzyme A; DG(14:1(9Z)/20:5(5Z,8Z,11Z,14Z,17Z)/0:0); Dihydroxyacetone phosphate; Docosanoyl-CoA; Eicosapentaenoyl-CoA; Glycerol 3-phosphate; Hydrogen Ion; LPA(14:1(9Z)/0:0); Myristoleoyl-CoA; NAD; NADH; PA(14:1(9Z)/20:5(5Z,8Z,11Z,14Z,17Z)); Phosphate; TG(14:1(9Z)/20:5(5Z,8Z,11Z,14Z,17Z)/22:0); Water